Model Exported from COBRA Toolbox (emilpaulitz/PCM): transport
Organism: an organism or community that the file does not name
82 reactions.

- gamma-L-Glutamyl-L-cysteine [chloroplast] → gamma-L-Glutamyl-L-cysteine [cytosol]. t_CLT, no gene assigned.
- Glycolate [chloroplast] ⇌ Glycolate [cytosol] + photorespiration exchange constraint [chloroplast]. glycolate transporter, no gene assigned.
- Glycerate [chloroplast] ⇌ D-glycerate [cytosol] + photorespiration exchange constraint [chloroplast]. glycerate transporter, no gene assigned.
- Maltose [chloroplast] → Maltose [cytosol]. t_MEX, no gene assigned.
- Orthophosphate [chloroplast] + Phosphoenolpyruvate [cytosol] ⇌ Orthophosphate [cytosol] + Phosphoenolpyruvate [chloroplast]. t_PPT, no gene assigned.
- Orthophosphate [chloroplast] + D-Erythrose 4-phosphate [cytosol] → Orthophosphate [cytosol] + Erythrose 4-phosphate [chloroplast]. t_XPT_E4P, no gene assigned.
- Orthophosphate [chloroplast] + D-Ribulose 5-phosphate [cytosol] → Orthophosphate [cytosol] + Ribulose 5-phosphate [chloroplast]. t_XPT_R5P, no gene assigned.
- Orthophosphate [chloroplast] + D-Xylulose 5-phosphate [cytosol] → Orthophosphate [cytosol] + Xylulose 5-phosphate [chloroplast]. t_XPT_X5P, no gene assigned.
- Glucose [chloroplast] → Glucose [cytosol]. t_pGlcT, no gene assigned.
- Acetate [cytosol] ⇌ Acetate [chloroplast]. AC diffusion, no gene assigned.
- Adenosine 5-monophosphate [chloroplast] → Adenosine 5-monophosphate [cytosol]. Brittle1 protein transporter, no gene assigned.
- Adenosine 5-monophosphate [chloroplast] + NAD+ [cytosol] ⇌ NAD+ [chloroplast] + Adenosine 5-monophosphate [cytosol]. NAD transporter, no gene assigned.
- Adenosine 5-diphosphate [chloroplast] → Adenosine 5-diphosphate [cytosol]. Brittle1 protein transporter, no gene assigned.
- Adenosine 5-triphosphate [cytosol] + Adenosine 5-diphosphate [chloroplast] ⇌ Adenosine 5-triphosphate [chloroplast] + Adenosine 5-diphosphate [cytosol]. t_NTT, no gene assigned.
- Adenosine 5-triphosphate [chloroplast] → Adenosine 5-triphosphate [cytosol]. Brittle1 protein transporter, no gene assigned.
- 3 Adenosine 5-triphosphate [cytosol] + 3 H2O, water [cytosol] → 3 Adenosine 5-diphosphate [cytosol] + Orthophosphate [chloroplast] + 2 Orthophosphate [cytosol] + 3 H+, proton [chloroplast]. Import Pi, no gene assigned.
- Adenosine 5-diphosphate [chloroplast] + NAD+ [cytosol] ⇌ NAD+ [chloroplast] + Adenosine 5-diphosphate [cytosol]. NAD transporter, no gene assigned.
- H+, proton [cytosol] ⇌ H+, proton [chloroplast]. transport, PC, no gene assigned.
- H+, proton [cytosol] + Pyruvate [cytosol] ⇌ Pyruvate [chloroplast] + H+, proton [chloroplast]. Tr_Pyr_H_hc, no gene assigned.
- Pyruvate [chloroplast] + Malate [cytosol] ⇌ Malate [chloroplast] + Pyruvate [cytosol]. Tr_Pyr_Mal_hc, no gene assigned.
- alpha-Ketoglutarate, 2-Oxoglutarate [cytosol] + Malate [chloroplast] → alpha-Ketoglutarate, 2-Oxoglutarate [chloroplast] + Malate [cytosol]. t_DiT1, no gene assigned.
- Glutamate [chloroplast] + Malate [cytosol] → Glutamate [cytosol] + Malate [chloroplast]. t_DiT2, no gene assigned.
- Glutamate [cytosol] → Glutamate [chloroplast]. Glu importer, no gene assigned.
- Oxaloacetate [cytosol] + Malate [chloroplast] → Oxaloacetate [chloroplast] + Malate [cytosol]. t_DiT1b, no gene assigned.
- Adenosine 5-triphosphate [cytosol] + Adenosine 5-diphosphate [chloroplast] + Orthophosphate [chloroplast] → Adenosine 5-triphosphate [chloroplast] + Adenosine 5-diphosphate [cytosol] + Orthophosphate [cytosol]. Nucleotide transporter, no gene assigned.
- N-Carbamoyl-L-aspartate [chloroplast] ⇌ N-Carbamoyl-L-aspartate [cytosol]. transport, CAs, no gene assigned.
- Cytidine 5-monophosphate [chloroplast] ⇌ Cytidine 5-monophosphate [cytosol]. transport, CMP, no gene assigned.
- CO2, carbon dioxide [cytosol] ⇌ CO2, carbon dioxide [chloroplast]. CO2 diffusion, no gene assigned.
- CoA [cytosol] ⇌ CoA [chloroplast]. transport, Coenzyme-A, no gene assigned.
- Cytidine triphosphate [cytosol] ⇌ Cytidine triphosphate [chloroplast]. transport, CTP, no gene assigned.
- Fumarate [chloroplast] → Fumarate [cytosol]. Fum exporter, no gene assigned.
- Guanosine diphosphate [cytosol] ⇌ Guanosine diphosphate [chloroplast]. transport, GDP, no gene assigned.
- Orthophosphate [chloroplast] + beta-D-glucose 6-phosphate [cytosol] → Orthophosphate [cytosol] + beta-D-glucose 6-phosphate [chloroplast]. G6P exporter, no gene assigned.
- Guanosine triphosphate [cytosol] ⇌ Guanosine triphosphate [chloroplast]. transport, GTP, no gene assigned.
- H2O, water [cytosol] ⇌ H2O, water [chloroplast]. H2O diffusion, no gene assigned.
- Hydrosulfide [cytosol] ⇌ Hydrosulfide [chloroplast]. H2S diffusion, no gene assigned.
- Homocysteine [chloroplast] → Homocysteine [cytosol]. H-Cys exporter, no gene assigned.
- 3-Methyl-2-oxobutanoate [chloroplast] ⇌ 3-Methyl-2-oxobutanoate [cytosol]. transport, MOB, no gene assigned.
- Nicotinic acid ribonucleotide [chloroplast] ⇌ Nicotinic acid ribonucleotide [cytosol]. transport, NAR, no gene assigned.
- NAD+ [cytosol] ⇌ NAD+ [chloroplast]. NAD transporter, no gene assigned.
- Nitrite [cytosol] → Nitrite [chloroplast]. NO2 transporter, no gene assigned.
- O2, oxygen [cytosol] ⇌ O2, oxygen [chloroplast]. O2 diffusion, no gene assigned.
- Phenylalanine [chloroplast] → Phenylalanine [cytosol]. Phe exporter, no gene assigned.
- D-Ribose [cytosol] → D-Ribose [chloroplast]. Polyol transporter 5, no gene assigned.
- 5-Phosphoribosyl 1-pyrophosphate [chloroplast] → 5-Phosphoribosyl 1-pyrophosphate [cytosol]. PRPP exporter, no gene assigned.
- Serine [chloroplast] → Serine [cytosol]. Ser exporter, no gene assigned.
- Sulfate [cytosol] ⇌ Sulfate [chloroplast]. SO4 diffusion, no gene assigned.
- Orthophosphate [cytosol] + Glyceraldehyde 3-phosphate [chloroplast] ⇌ Orthophosphate [chloroplast] + Glyceraldehyde 3-phosphate [cytosol]. TP/Pi translocator, no gene assigned.
- Orthophosphate [cytosol] + Dihydroxyacetone phosphate [chloroplast] ⇌ Orthophosphate [chloroplast] + Dihydroxyacetone phosphate [cytosol]. TP/Pi translocator, no gene assigned.
- H+, proton [cytosol] + Uracil [cytosol] → H+, proton [chloroplast] + Uracil [chloroplast]. transport, Uracil, no gene assigned.
- (R)-N6-dihydrolipoyl-L-lysyl-(protein) [cytosol] ⇌ (R)-N6-dihydrolipoyl-L-lysyl-(protein) [chloroplast]. transport, dAD, no gene assigned.
- Shikimate [chloroplast] ⇌ Shikimate [cytosol]. transport, SA, no gene assigned.
- Lysine [chloroplast] → Lysine [cytosol]. Lys exporter, no gene assigned.
- [FA0705] CoA 16:0 [Palmitoyl-CoA] [outerChloroplastEnvelopeMembrane] → [FA0705] CoA 16:0 [Palmitoyl-CoA] [cytosol]. ABC Acyl Transporter D family member 2, chloroplastic, no gene assigned.
- [FA0705] CoA 18:0 [Stearoyl-CoA] [outerChloroplastEnvelopeMembrane] → [FA0705] CoA 18:0 [Stearoyl-CoA] [cytosol]. ABC Acyl Transporter D family member 2, chloroplastic, no gene assigned.
- [FA0705] CoA 18:1(9Z) [Oleoyl-CoA] [outerChloroplastEnvelopeMembrane] → [FA0705] CoA 18:1(9Z) [Oleoyl-CoA] [cytosol]. ABC Acyl Transporter D family member 2, chloroplastic, no gene assigned.
- [FA0101] FA 16:0 [chloroplast] → [FA0101] FA 16:0 [outerChloroplastEnvelopeMembrane]. protein FATTY ACID EXPORT 1, chloroplastic, no gene assigned.
- [FA0101] FA 18:0 [chloroplast] → [FA0101] FA 18:0 [outerChloroplastEnvelopeMembrane]. protein FATTY ACID EXPORT 1, chloroplastic, no gene assigned.
- [FA0101] FA 18:1(9Z) [chloroplast] → [FA0101] FA 18:1(9Z) [outerChloroplastEnvelopeMembrane]. Protein FATTY ACID EXPORT 1, chloroplastic, no gene assigned.
- [GP0101] PC(16:0/18:2(9Z,12Z)) [cytosol] ⇌ [GP0101] PC(16:0/18:2(9Z,12Z)) [outerChloroplastEnvelopeMembrane]. transport, PC, no gene assigned.
- [GP0101] PC(18:1(9Z)_18:2(9Z,12Z)) [cytosol] ⇌ [GP0101] PC(18:1(9Z)_18:2(9Z,12Z)) [outerChloroplastEnvelopeMembrane]. transport, PC, no gene assigned.
- [GP0101] PC(18:2(9Z,12Z)/18:2(9Z,12Z)) [cytosol] ⇌ [GP0101] PC(18:2(9Z,12Z)/18:2(9Z,12Z)) [outerChloroplastEnvelopeMembrane]. transport, PC, no gene assigned.
- [GP1001] PA(16:0/18:2(9Z,12Z)), eukaryotic [outerChloroplastEnvelopeMembrane] → [GP1001] PA(16:0/18:2(9Z,12Z)), eukaryotic [chloroplastMembrane]. transport, PA, no gene assigned.
- [GP1001] PA(18:1(9Z)_18:2(9Z,12Z)) [outerChloroplastEnvelopeMembrane] → [GP1001] PA(18:1(9Z)_18:2(9Z,12Z)) [chloroplastMembrane]. transport, PA, no gene assigned.
- [GP1001] PA(18:2(9Z,12Z)/18:2(9Z,12Z)) [outerChloroplastEnvelopeMembrane] → [GP1001] PA(18:2(9Z,12Z)/18:2(9Z,12Z)) [chloroplastMembrane]. transport, PA, no gene assigned.
- [FA0705] CoA 18:2(9Z,12Z) [Linoleoyl-CoA] [chloroplastMembrane] → [FA0705] CoA 18:2(9Z,12Z) [Linoleoyl-CoA] [cytosol]. fatty acid binding proteins, no gene assigned.
- [FA0705] CoA 18:3(9Z,12Z,15Z) [Linolenoyl-CoA] [chloroplastMembrane] → [FA0705] CoA 18:3(9Z,12Z,15Z) [Linolenoyl-CoA] [cytosol]. fatty acid binding proteins, no gene assigned.
- 3-beta-D-Galactosyl-sn-glycerol [chloroplast] ⇌ 3-beta-D-Galactosyl-sn-glycerol [cytosol]. transport, beta-GG, no gene assigned.
- [FA0201] FA 18:4;O [(15Z)-12-Oxophyto-10,15-dienoate] [chloroplastMembrane] ⇌ [FA0201] FA 18:4;O [(15Z)-12-Oxophyto-10,15-dienoate] [cytosol]. transport, OPDA, no gene assigned.
- tRNA(Glu) [cytosol] ⇌ tRNA(Glu) [chloroplast]. transport, tRNA, no gene assigned.
- S-Adenosylmethionine [chloroplast] + Adenosylhomocysteine [cytosol] ⇌ Adenosylhomocysteine [chloroplast] + S-Adenosylmethionine [cytosol]. adomet / adohcy exchange, no gene assigned. see doi.org/10.1104/pp.106.086975 , doi.org/10.3389/fpls.2021.643403
- Ammonia [cytosol] → Ammonia [chloroplast]. Ammonia transporter, no gene assigned.
- Xanthoxin [chloroplast] → Xanthoxin [cytosol]. Xanthoxin transporter, precursor for ABA production, no gene assigned.
- 4-Aminobenzoate; p-ABA [chloroplast] → 4-Aminobenzoate; p-ABA [cytosol] + THF biosynthesis ex-/import constraint [chloroplast]. p-ABA transporter, precursor for THF production, no gene assigned.
- 5,6,7,8-Tetrahydrofolate [cytosol] + THF biosynthesis ex-/import constraint [chloroplast] ⇌ 5,6,7,8-Tetrahydrofolate [chloroplast]. Tr_THF, no gene assigned.
- trans-Zeatin riboside [chloroplast] → trans-Zeatin riboside [cytosol]. trans-zeatin riboside transporter, precursor for zeatin/cytokininin production, no gene assigned.
- Riboflavin [chloroplast] → Riboflavin [cytosol]. riboflavin transporter, no gene assigned. Riboflavin produced in chloroplasts and metabolized in plastid, cytosol, mitochondrion according to Sandoval et al 2008 ( 10.1074/jbc.M803416200 )
- 2-Oxoglutaramate [cytosol] → 2-Oxoglutaramate [chloroplast]. 2-Oxoglutaramate transporter, no gene assigned.
- 2-Oxosuccinamate [cytosol] → 2-Oxosuccinamate [chloroplast]. 2-Oxosuccinamate transporter, no gene assigned.
- Orthophosphate [cytosol] + Dihydroxyacetone phosphate [chloroplast] + 3-Phosphoglycerate [cytosol] → Orthophosphate [chloroplast] + Dihydroxyacetone phosphate [cytosol] + 3-Phosphoglycerate [chloroplast]. t TPT DAP, no gene assigned.
- Orthophosphate [cytosol] + 3-Phosphoglycerate [chloroplast] ⇌ Orthophosphate [chloroplast] + 3-Phosphoglycerate [cytosol]. TP/Pi translocator, no gene assigned.
- Orthophosphate [cytosol] + Glyceraldehyde 3-phosphate [chloroplast] + 3-Phosphoglycerate [cytosol] → Orthophosphate [chloroplast] + Glyceraldehyde 3-phosphate [cytosol] + 3-Phosphoglycerate [chloroplast]. t TPT G3P, no gene assigned.